One subsystem of output_pathwaytools_UTI89 (PaulineGHG/aucomana), a genome-scale metabolic model of an organism or community that the file does not name: 3 reactions and 7 genes.

1. bifunctional chorismate mutase/prephenate dehydratase
   chorismate ⇌ prephenate  (cytosol)
   Genes: (UTI89_C2933) or (UTI89_C2932)

2. bifunctional chorismate mutase/prephenate dehydratase
   H+ + prephenate ⇌ 3-phenyl-2-oxopropanoate + H2O + CO2  (cytosol)
   Genes: (UTI89_C2933) or (UTI89_C2932)

3. putative aminotransferase
   L-phenylalanine + 2-oxoglutarate ⇌ 3-phenyl-2-oxopropanoate + L-glutamate  (cytosol)
   Genes: (UTI89_C1000) or (UTI89_C2711) or (UTI89_C1658) or (UTI89_C4629) or (UTI89_C2572)

Genes: UTI89_C2933, UTI89_C2932, UTI89_C1000, UTI89_C2711, UTI89_C1658, UTI89_C4629, UTI89_C2572

Subsystem: L-phenylalanine biosynthesis I